Cardiolipin Biosynthesis CL(18:2(9Z,12Z)/16:1(9Z)/18:2(9Z,12Z)/22:6(4Z,7Z,10Z,13Z,16Z,19Z)) (SMP0029297, PW030174)

Organism: Homo sapiens
Category: Metabolite Pathway / Metabolic

Description:
Cardiolipin (CL) is an important component of the inner mitochondrial membrane where it constitutes about 20% of the total lipid composition. It is essential for the optimal function of numerous enzymes that are involved in mitochondrial energy metabolism. (Wikipedia) Cardiolipin biosynthesis occurs mainly in the mitochondria, but there also exists an alternative synthesis route for CDP-diacylglycerol that takes place in the endoplasmic reticulum. This second route may supplement this pathway. All membrane-localized enzymes are coloured dark green in the image. First, dihydroxyacetone phosphate (or glycerone phosphate) from glycolysis is used by the cytosolic enzyme glycerol-3-phosphate dehydrogenase [NAD(+)] to synthesize sn-glycerol 3-phosphate. Second, the mitochondrial outer membrane enzyme glycerol-3-phosphate acyltransferase esterifies an acyl-group to the sn-1 position of sn-glycerol 3-phosphate to form 1-acyl-sn-glycerol 3-phosphate (lysophosphatidic acid or LPA). Third, the enzyme 1-acyl-sn-glycerol-3-phosphate acyltransferase converts LPA into phosphatidic acid (PA or 1,2-diacyl-sn-glycerol 3-phosphate) by esterifying an acyl-group to the sn-2 position of the glycerol backbone. PA is then transferred to the inner mitochondrial membrane to continue cardiolipin synthesis. Fourth, magnesium-dependent phosphatidate cytidylyltransferase catalyzes the conversion of PA into CDP-diacylglycerol. Fifth, CDP-diacylglycerol--glycerol-3-phosphate 3-phosphatidyltransferase synthesizes phosphatidylglycerophosphate (PGP). Sixth, phosphatidylglycerophosphatase and protein-tyrosine phosphatase dephosphorylates PGP to form phosphatidylglycerol (PG). Last, cardiolipin synthase catalyzes the synthesis of cardiolipin by transferring a phosphatidyl group from a second CDP-diacylglycerol to PG. It requires a divalent metal cation cofactor.

Steps:
1. NADH + Dihydroxyacetone phosphate + Hydrogen Ion => NAD + Glycerol 3-phosphate; enzyme: Glycerol-3-phosphate dehydrogenase [NAD(+)], cytoplasmic (GPD1)
2. Linoleoyl-CoA + Glycerol 3-phosphate => Coenzyme A + LPA(18:2(9Z,12Z)/0:0); enzyme: Glycerol-3-phosphate acyltransferase 1, mitochondrial (GPAM)
3. LPA(18:2(9Z,12Z)/0:0) + Palmitoleyl-CoA => Coenzyme A + PA(18:2(9Z,12Z)/16:1(9Z)); enzyme: 1-acyl-sn-glycerol-3-phosphate acyltransferase epsilon (AGPAT5)
4. Cytidine triphosphate + PA(18:2(9Z,12Z)/16:1(9Z)) => CDP-DG(18:2(9Z,12Z)/16:1(9Z)) + Pyrophosphate; enzyme: Phosphatidate cytidylyltransferase 2 (CDS2); EC 2.7.7.41
5. CDP-DG(18:2(9Z,12Z)/16:1(9Z)) + Glycerol 3-phosphate => Cytidine monophosphate + PGP(18:2(9Z,12Z)/16:1(9Z)); enzyme: CDP-diacylglycerol--glycerol-3-phosphate 3-phosphatidyltransferase, mitochondrial (PGS1); EC 2.7.8.5
6. Water + PGP(18:2(9Z,12Z)/16:1(9Z)) => PG(18:2(9Z,12Z)/16:1(9Z)) + Phosphate; enzyme: Phosphatidylglycerophosphatase and protein-tyrosine phosphatase 1 (PTPMT1)
7. PG(18:2(9Z,12Z)/16:1(9Z)) + CDP-DG(18:2(9Z,12Z)/22:6(4Z,7Z,10Z,13Z,16Z,19Z)) => Cytidine monophosphate + CL(18:2(9Z,12Z)/16:1(9Z)/18:2(9Z,12Z)/22:6(4Z,7Z,10Z,13Z,16Z,19Z)); enzyme: Cardiolipin synthase (CRLS1)

Linked pathways:
Glycolysis via Dihydroxyacetone phosphate

Proteins:
Phosphatidate cytidylyltransferase 2 (CDS2, O95674); Cardiolipin synthase (CRLS1, Q9UJA2); CDP-diacylglycerol--glycerol-3-phosphate 3-phosphatidyltransferase, mitochondrial (PGS1, Q32NB8); Glycerol-3-phosphate acyltransferase 1, mitochondrial (GPAM, Q9HCL2); Glycerol-3-phosphate dehydrogenase [NAD(+)], cytoplasmic (GPD1, P21695); Phosphatidylglycerophosphatase and protein-tyrosine phosphatase 1 (PTPMT1, Q8WUK0); 1-acyl-sn-glycerol-3-phosphate acyltransferase epsilon (AGPAT5, Q9NUQ2)

Metabolites:
CDP-DG(18:2(9Z,12Z)/16:1(9Z)); CDP-DG(18:2(9Z,12Z)/22:6(4Z,7Z,10Z,13Z,16Z,19Z)); CL(18:2(9Z,12Z)/16:1(9Z)/18:2(9Z,12Z)/22:6(4Z,7Z,10Z,13Z,16Z,19Z)); Coenzyme A; Cytidine monophosphate; Cytidine triphosphate; Dihydroxyacetone phosphate; Glycerol 3-phosphate; Hydrogen Ion; LPA(18:2(9Z,12Z)/0:0); Linoleoyl-CoA; NAD; NADH; PA(18:2(9Z,12Z)/16:1(9Z)); PG(18:2(9Z,12Z)/16:1(9Z)); PGP(18:2(9Z,12Z)/16:1(9Z)); Palmitoleyl-CoA; Phosphate; Pyrophosphate; Water

References:
PMID 16678169, PMID 21173190, PMID 22409430, PMID 18238778, PMID 16460752, PMID 24549054, PMID 7772607, PMID 14702039, PMID 17974005